P2_E7 (Mvgnu/glyclact): Lysine metabolism
Organism: an organism or community that the file does not name
10 reactions and 6 genes.
The model file names no subsystems; reactions are grouped by the subsystem or pathway that their identifiers have in BiGG, VMH, KEGG or MetaCyc, so a group may be only a fragment of its pathway.

reaction | equation | compartment | EC | gene rule | PMID
AASAD3: L-aminoadipate-semialdehyde dehydrogenase (NADH) | L 2 Aminoadipate 6 semialdehyde + H2O + Nicotinamide adenine dinucleotide → L 2 Aminoadipate + 2 H+ + Nicotinamide adenine dinucleotide - reduced | cytosol | 1.2.1.31 | HLNFMLOO_02781 | -
AATA: 2 aminoadipate transaminase | 2 Oxoadipate + L-Glutamate ⇌ L 2 Aminoadipate + 2-Oxoglutarate | cytosol | 2.6.1.39 | - | -
APTNAT: 5-aminopentanoate:2-oxoglutarate aminotransferase | 5-Aminopentanoate + 2-Oxoglutarate ⇌ L-Glutamate + 5-Oxopentanoate | cytosol | 2.6.1.48 | - | -
OXPTNDH: Glutarate-semialdehyde:NAD+ oxidoreductase | H2O + Nicotinamide adenine dinucleotide + 5-Oxopentanoate ⇌ Glutarate + 2 H+ + Nicotinamide adenine dinucleotide - reduced | cytosol | 1.2.1.20 | HLNFMLOO_04558 | -
GLCOAS: Glutaryl-CoA synthetase | ATP + Coenzyme A + Glutarate → ADP + Glutaryl-CoA mitochondria + Phosphate | cytosol | 6.2.1.6 | HLNFMLOO_01312 | -
GLCOASYNT: Glutaryl CoAdihydrolipoamide S succinyltransferase | S-Glutaryldihydrolipoamide + Coenzyme A ⇌ Dihydrolipoamide + Glutaryl-CoA mitochondria | cytosol | 2.3.1.61 | HLNFMLOO_01643 or HLNFMLOO_01644 | -
GLUTCOADHc: Glutaryl-CoA dehydrogenase (citosol) | Flavin adenine dinucleotide oxidized + Glutaryl-CoA mitochondria + H+ → Crotonoyl-CoA + CO2 + Flavin adenine dinucleotide reduced | cytosol | 1.3.8.6, 1.3.99.7 | HLNFMLOO_01191 | -
DAPAT: Cadaverine aminotranferase | 1,5-Diaminopentane + 2-Oxoglutarate → L-Glutamate + H2O + H+ + Piperideine | cytosol | - | - | -
PPRDNDH: Piperideine dehydrogenase | 2 H2O + Nicotinamide adenine dinucleotide + Piperideine → 5-Aminopentanoate + H+ + Nicotinamide adenine dinucleotide - reduced | cytosol | 1.5.1 | - | -
OXOADLR: 2 Oxoadipatelipoamde 2 oxidoreductase decarboxylating and acceptor succinylating | 2 Oxoadipate + H+ + Lipoamide → S-Glutaryldihydrolipoamide + CO2 | cytosol | 1.2.4.2 | HLNFMLOO_01643 | -

Genes: HLNFMLOO_02781, HLNFMLOO_01312, HLNFMLOO_01643, HLNFMLOO_01644, HLNFMLOO_01191, HLNFMLOO_04558